De Novo Triacylglycerol Biosynthesis TG(10:0/a-13:0/i-14:0) (SMP0031941, PW032840)

Organism: Homo sapiens
Category: Metabolite Pathway / Metabolic

Description
A triglyceride (TG, triacylglycerol, TAG, or triacylglyceride) is an ester derived from glycerol and three fatty acids. Triglycerides are the main constituents of body fat in humans and other animals, as well as vegetable fat. They are also present in the blood to enable the bidirectional transference of adipose fat and blood glucose from the liver, and are a major component of human skin oils. (Wikipedia) De novo biosynthesis of triglycerides is also known as the phosphatidic acid pathway, and it is mainly associated with the liver and adipose tissue. All membrane-localized enzymes are coloured dark green in the image. First, dihydroxyacetone phosphate (or glycerone phosphate) from glycolysis is used by the cytosolic enzyme glycerol-3-phosphate dehydrogenase [NAD(+)] to synthesize sn-glycerol 3-phosphate. Second, the mitochondrial outer membrane enzyme glycerol-3-phosphate acyltransferase esterifies an acyl-group to the sn-1 position of sn-glycerol 3-phosphate to form 1-acyl-sn-glycerol 3-phosphate (lysophosphatidic acid or LPA). The next three steps are localized to the endoplasmic reticulum membrane. The enzyme 1-acyl-sn-glycerol-3-phosphate acyltransferase converts LPA into phosphatidic acid (1,2-diacyl-sn-glycerol 3-phosphate) by esterifying an acyl-group to the sn-2 position of the glycerol backbone. Next, magnesium-dependent phosphatidate phosphatase catalyzes the conversion of phosphatidic acid into diacylglycerol. Last, the enzyme diacylglycerol O-acyltransferase synthesizes triacylglycerol from diacylglycerol and a fatty acyl-CoA.

Reactions
1. NADH + Dihydroxyacetone phosphate + Hydrogen Ion => NAD + Glycerol 3-phosphate; catalyst: Glycerol-3-phosphate dehydrogenase [NAD(+)], cytoplasmic (GPD1)
2. Decanoyl-CoA + Glycerol 3-phosphate => Coenzyme A + LPA(10:0/0:0); catalyst: Glycerol-3-phosphate acyltransferase 1, mitochondrial (GPAM)
3. Anteisotridecanoyl-CoA + LPA(10:0/0:0) => Coenzyme A + PA(10:0/a-13:0); catalyst: 1-acyl-sn-glycerol-3-phosphate acyltransferase alpha (AGPAT1)
4. PA(10:0/a-13:0) + Water => DG(10:0/a-13:0/0:0) + Phosphate; catalyst: Phosphatidate phosphatase LPIN1 (LPIN1)
5. DG(10:0/a-13:0/0:0) + Isotetradecanoyl-CoA => Coenzyme A + TG(10:0/a-13:0/i-14:0); catalyst: Diacylglycerol O-acyltransferase 1 (DGAT1)

Linked pathways
Glycolysis via Dihydroxyacetone phosphate

Proteins
Glycerol-3-phosphate acyltransferase 1, mitochondrial (GPAM, Q9HCL2); Glycerol-3-phosphate dehydrogenase [NAD(+)], cytoplasmic (GPD1, P21695); 1-acyl-sn-glycerol-3-phosphate acyltransferase alpha (AGPAT1, Q99943); Diacylglycerol O-acyltransferase 1 (DGAT1, O75907); Phosphatidate phosphatase LPIN1 (LPIN1, Q14693)

Metabolites
Anteisotridecanoyl-CoA; Coenzyme A; DG(10:0/a-13:0/0:0); Decanoyl-CoA; Dihydroxyacetone phosphate; Glycerol 3-phosphate; Hydrogen Ion; Isotetradecanoyl-CoA; LPA(10:0/0:0); NAD; NADH; PA(10:0/a-13:0); Phosphate; TG(10:0/a-13:0/i-14:0); Water

References
PMID 18238778, PMID 21873652, PMID 16214399, PMID 8944226, PMID 24549054, PMID 7772607, PMID 14702039, PMID 17974005